Arginine and proline metabolism in Parabacteroides distasonis
Subsystem of 823.3332 (emmamglass/ProbioticsAndWomensHealth), a genome-scale metabolic model of Parabacteroides distasonis. It holds 31 reactions and 26 genes.
The model file names no subsystems; reactions are grouped by the subsystem or pathway that their identifiers have in BiGG, VMH, KEGG or MetaCyc, so a group may be only a fragment of its pathway.
The model names genes by KEGG entries, such as lagg:B0E33_10030. These are probably homologs, not this organism's own genes.

reaction | equation | compartment | EC | gene rule | PMID
rxn38142_c: 4-Guanidinobutanamide amidohydrolase | 4-Guanidinobutanamide + H2O → 4-Guanidinobutanoate + NH3 | cytosol | 3.5.1.4 | lagg:B0E33_10030 | -
rxn31988_c: ARGINASE-RXN | L-Arginine + H2O ⇌ Ornithine + Urea | cytosol | 3.5.3.1 | parc:CI960_05500 or pdi:BDI_2672 | -
rxn30596_c: 2-N-acetyl-L-ornithine amidohydrolase | H2O + N-Acetylornithine ⇌ Acetate + Ornithine | cytosol | 3.5.1.14, 3.5.1.16 | parc:CI960_21690 | -
rxn28377_c: N-acetyl-L-citrulline amidohydrolase | N-Acetyl-L-citrulline + H2O ⇌ Citrulline + Acetate | cytosol | 3.5.1.16 | parc:CI960_21690 | -
rxn33315_c: L-Ornithine:2-oxo-acid aminotransferase | 2-Oxoglutarate + Ornithine ⇌ L-Glutamate + L-Glutamate5-semialdehyde | cytosol | 2.6.1.13 | pdi:BDI_2673 | -
rxn33820_c: L-Glutamate 5-semialdehyde:NAD+ oxidoreductase | H2O + NAD + L-Glutamate5-semialdehyde ⇌ NADH + L-Glutamate + 2 H+ | cytosol | 1.2.1.88, 1.5.1.12 | lfs:HFV01_11885 or pdi:BDI_2252 | -
rxn32253_c: L-erythro-4-Hydroxyglutamate:2-oxoglutarate aminotransferase | (2S,4R)-2-amino-4-hydroxypentanedioate + 2-Oxoglutarate ⇌ (2R)-2-hydroxy-4-oxopentanedioate + L-Glutamate | cytosol | 2.6.1.1, 2.6.1.23 | pdi:BDI_3491 or pdi:BDI_2026 | -
rxn30089_c: 2-N-acetyl-L-ornithine:2-oxoglutarate 5-aminotransferase | N-Acetylornithine + 2-Oxoglutarate ⇌ L-Glutamate + 2-Acetamido-5-oxopentanoate | cytosol | 2.6.1.11 | parc:CI960_03445 | -
rxn38123_c: ATP-L-glutamate 5-phosphotransferase | ATP + L-Glutamate ⇌ ADP + L-Glutamyl 5-phosphate | cytosol | 2.7.2.11 | pdi:BDI_2256 | -
rxn34567_c: Glutamate-5-Semialdehyde Dehydrogenase, Glyoxysome | L-Glutamyl 5-phosphate + NADPH + H+ → L-Glutamate5-semialdehyde + NADP + Phosphate | cytosol | 1.2.1.41 | parc:CI960_17470 | -
rxn30339_c: N-Acetyl-G-Glutamyl-Phosphate Reductase, Irreversible, Mitochondrial | n-acetylglutamyl-phosphate + NADPH + H+ ⇌ 2-Acetamido-5-oxopentanoate + NADP + Phosphate | cytosol | 1.2.1.38 | parc:CI960_03450 | -
rxn03424_c: L-erythro-4-Hydroxyglutamate:NAD+ oxidoreductase | 4-Hydroxy-L-glutamate + NADH + 2 H+ ⇌ L-4-Hydroxyglutamatesemialdehyde + H2O + NAD | cytosol | 1.5.1.12, 1.5.99.8 | lfs:HFV01_11885 or pdi:BDI_2252 | -
rxn38909_c: 1-pyrroline-5-carboxylate reductase | L-Proline + NADP ⇌ NADPH + 2 H+ + 1-Pyrroline-5-carboxylate | cytosol | 1.5.1.2 | pdi:BDI_2250 | -
rxn38910_c: 1-pyrroline-5-carboxylate reductase | NAD + L-Proline ⇌ NADH + 2 H+ + 1-Pyrroline-5-carboxylate | cytosol | 1.5.1.2 | pdi:BDI_2250 | -
rxn30397_c: HPROa | trans-4-Hydroxy-L-proline + NAD ⇌ 3-Hydroxy-L-1-pyrroline-5-carboxylate + NADH + 2 H+ | cytosol | 1.5.1.2 | pdi:BDI_2250 | -
rxn30398_c: L-hydroxyproline dehydrogenase (NADP) | NADP + trans-4-Hydroxy-L-proline ⇌ NADPH + 2 H+ + 3-Hydroxy-L-1-pyrroline-5-carboxylate | cytosol | 1.5.1.2 | pdi:BDI_2250 | -
rxn02090_c: Creatinine iminohydrolase | Creatinine + H2O + H+ ⇌ N-Methylhydantoin + NH3 | cytosol | 3.5.4.1, 3.5.4.21 | loki:Lokiarch_40350 | -
rxn00933_c: Proline Racemase | L-Proline → D-Proline | cytosol | 5.1.1.4 | hdi:HDIA_0807 | -
rxn33696_c: N4-Acetylaminobutanal:NAD+ oxidoreductase | N4-Acetylaminobutanal + H2O + NAD ⇌ 4-Acetamidobutanoate + NADH + 2 H+ | cytosol | 1.2.1.3 | sld:T261_0279 | -
rxn33132_c: 4-Aminobutyraldehyde:NAD+ oxidoreductase | 4-Aminobutanal + H2O + NADP ⇌ NADPH + 2 H+ + GABA | cytosol | 1.2.1.3 | sld:T261_0279 | -
rxn30209_c: 1-pyrroline dehydrogenase | H2O + NAD + 4-Aminobutanal ⇌ NADH + 2 H+ + GABA | cytosol | 1.2.1.-, 1.2.1.19, 1.2.1.3 | sld:T261_0279 | -
rxn30332_c: ACETYLGLUTKIN-RXN | N-Acetyl-L-glutamate + ATP ⇌ ADP + n-acetylglutamyl-phosphate | cytosol | 2.7.2.8 | pdi:BDI_0488 | -
rxn14372_c: carbamoyl-phosphate:N2-succinyl-L-ornithine carbamoyltransferase | N2-Succinyl-L-ornithine + Carbamoylphosphate → N-Succinyl-L-citrulline + Phosphate + H+ | cytosol | 2.1.3.11 | parc:CI960_17480 | -
rxn35371_c: ARGDC | L-Arginine + H+ ⇌ CO2 + Agmatine | cytosol | 4.1.1.19 | pdi:BDI_1202 | -
rxn30602_c: AGMATINE-DEIMINASE-RXN | Agmatine + H2O → N-Carbamoylputrescine + NH3 | cytosol | 3.5.3.12 | pdi:BDI_1176 | -
rxn00853_c: N-Carbamoylputrescine amidohydrolase | N-Carbamoylputrescine + H2O + 2 H+ → Putrescine + CO2 + NH3 | cytosol | 3.5.1.53 | pdi:BDI_1175 | -
rxn00855_c: Acetyl-Coa:Putrescine N-Acetyltransferase | Acetyl-CoA + Putrescine → N-Acetylputrescine + CoA + H+ | cytosol | 2.3.1.57 | pdi:BDI_1432 | -
rxn33452_c: Agmatinase | H2O + Agmatine → Urea + Putrescine | cytosol | 3.5.3.11 | chy:CHY_0471 | -
rxn15949_c: carboxyspermidine carboxy-lyase (spermidine-forming) | (2S)-2-amino-5-[(3-aminopropyl)amino]pentanoate + H+ → Spermidine + CO2 | cytosol | 4.1.1.-, 4.1.1.96 | pdi:BDI_0940 | -
rxn15950_c: carboxynorspermidine carboxy-lyase (norspermidine-forming) | (2S)-2-amino-4-[(3-aminopropyl)amino]butanoate + H+ → Bis(3-aminopropyl)amine + CO2 | cytosol | 4.1.1.-, 4.1.1.96 | pdi:BDI_0940 | -
rxn00002_c: Urea-1-carboxylate amidohydrolase | Allophanate + H2O + 3 H+ → 2 CO2 + 2 NH3 | cytosol | 3.5.1.54 | ndp:E2C04_14660 | -

Genes: parc:CI960_17470, lagg:B0E33_10030, parc:CI960_03450, pdi:BDI_1176, pdi:BDI_1175, parc:CI960_05500, pdi:BDI_2672, lfs:HFV01_11885, pdi:BDI_2252, pdi:BDI_2250, loki:Lokiarch_40350, pdi:BDI_3491, pdi:BDI_2026, parc:CI960_03445, parc:CI960_21690, pdi:BDI_2673, hdi:HDIA_0807, sld:T261_0279, pdi:BDI_2256, pdi:BDI_0488, pdi:BDI_1432, parc:CI960_17480, chy:CHY_0471, pdi:BDI_1202, pdi:BDI_0940, ndp:E2C04_14660